# Nitrogen cycle - Podospora pseudoanserina
KEGG pathway ppsa01310
Organism: Podospora pseudoanserina (Eukaryotes > Fungi > Ascomycetes > Sordariomycetes)
The steps and any description are KEGG's general ones. This genome's genes are matched to them by orthology.
Class: Pathway map

This map is essentially the same as map00910 Nitrogen metabolism, but an emphasis here is how chemical compounds are transformed as a biogeochemical cycle and how different microorganisms are involved in specific transformation processes represented by KEGG module M numbers. They include: nitrogen fixation of converting atmospheric nitrogen to ammonia by diazotrophs, such as Rhizobium and Klebsiella, nitrification or oxidation of ammonia to nitrite and nitrate by denitrifying bacteria, such as Nitrosospira, denitrification or reduction of nitrate ultimately to molecular nitrogen by denitrifying bacteria, such as Pseudomonas, dissimilatory nitrate reduction from nitrate to ammonia by many bacteria including Enterobacteria, and annamox or anaerobic ammonium oxidation for conversion of nitrite and ammonium ion directly to molecular nitrogen by certain Planctomycetota. In the nitrogen cycle, eukaryotes are involved only in the energy-consuming assimilatory nitrate reduction. More details of organism groups responsible for each transformation step can be viewed from Taxonomy mapping.

Assimilatory nitrate reduction, nitrate => ammonia (module M00531, complete in this genome):
1. Nitrate => Nitrite. Nitrite + NAD+ + H2O <=> Nitrate + NADH + H+ (R00794, EC 1.7.1.1, 1.7.1.2). Catalysed by nitrate reductase (NAD(P)H): QC764_304260. Alternatively: Nitrite + NADP+ + H2O <=> Nitrate + NADPH + H+ (R00796, EC 1.7.1.2, 1.7.1.3). Catalysed by nitrate reductase (NAD(P)H): QC764_304260.
2. Nitrite => Ammonia. Ammonia + 3 NAD+ + 2 H2O <=> Nitrite + 3 NADH + 3 H+ (R00787, EC 1.7.1.4). Catalysed by nitrite reductase (NAD(P)H): NIT6 (QC764_406800). Alternatively: Ammonia + 3 NADP+ + 2 H2O <=> Nitrite + 3 NADPH + 3 H+ (R00789, EC 1.7.1.4). Catalysed by nitrite reductase (NAD(P)H): NIT6.

Modules complete in this genome:
Assimilatory nitrate reduction, nitrate => ammonia (M00531)
